One subsystem of AGORA2 Escherichia coli NA114, a genome-scale metabolic model of Escherichia coli NA114, version 2.01: 18 reactions and 28 genes.

reaction | equation | compartment | EC | gene rule | PMID
5-Hydroxy-L-Tryptophan Decarboxy-Lyase | 5-hydroxy-L-tryptophan + proton → Carbon dioxide + Serotonin | cytosol | 4.1.1.28 | ECNA114_RS23975 or WP_001005578.1 | -
5-Hydroxykynurenamine Decarboxy-Lyase | 5-hydroxykynurenine + proton → 5-Hydroxykynurenamine + Carbon dioxide | cytosol | 4.1.1.28 | WP_001005578.1 or ECNA114_RS23975 | -
Acetyl Coenzyme A C-Acetyltransferase | 2 Acetyl-CoA ⇌ Acetoacetyl-CoA + Coenzyme A | cytosol | 2.3.1.9 | (ECNA114_RS14155 or ECNA114_RS22525 or ECNA114_RS13575 or WP_000531977.1 or WP_000438747.1) or (ECNA114_RS18620 or ECNA114_RS13575 or WP_000786535.1 or ECNA114_RS22525 or ECNA114_RS14155 or WP_000656017.1) | -
anthranilate synthase | chorismate + L-glutamine → anthranilate + L-glutamate + proton + Pyruvate | cytosol | 4.1.3.27 | 1033813.3.1458_2_5.peg or 1033813.3.1459_1.peg | -
anthranilate phosphoribosyltransferase | anthranilate + 5-Phospho-alpha-D-ribose 1-diphosphate → Diphosphate + N-(5-Phospho-D-ribosyl)anthranilate | cytosol | 2.4.2.18 | 1033813.3.1458_2_5.peg | -
phosphoribosylanthranilate isomerase | N-(5-Phospho-D-ribosyl)anthranilate ⇌ 1-(2-Carboxyphenylamino)-1-deoxy-D-ribulose 5-phosphate | cytosol | 5.3.1.24 | 1033813.3.1457_9_6.peg | -
indole-3-glycerol-phosphate synthase | 1-(2-Carboxyphenylamino)-1-deoxy-D-ribulose 5-phosphate + proton → C-(3-Indolyl)-glycerol 3-phosphate + Carbon dioxide + Water | cytosol | 4.1.1.48 | 1033813.3.1457_9_6.peg | -
tryptophan synthase (indoleglycerol phosphate) | C-(3-Indolyl)-glycerol 3-phosphate + L-serine → Glyceraldehyde 3-phosphate + Water + L-tryptophan | cytosol | 4.2.1.20 | 1033813.3.1455_10.peg or 1033813.3.1456_11.peg | -
(1S,2R)-1-C-(indol-3-yl)glycerol 3-phosphate | C-(3-Indolyl)-glycerol 3-phosphate ⇌ Glyceraldehyde 3-phosphate + Indole | cytosol | 4.2.1.20 | (ECNA114_RS21435 and ECNA114_RS21440) or ECNA114_RS02745 | -
tryptophan synthase (indole) | Indole + L-serine → Water + L-tryptophan | cytosol | 4.2.1.122, 4.2.1.20 | (ECNA114_RS21440 and ECNA114_RS21435) or ECNA114_RS02745 | -
L-Tryptophan Decarboxy-Lyase | proton + L-tryptophan → Carbon dioxide + Tryptamine | cytosol | 4.1.1.28 | ECNA114_RS23975 or WP_001005578.1 | -
Tryptophan 2-monooxygenase | O2 + L-tryptophan → Carbon dioxide + Water + Indole-3-acetamide | cytosol | 1.13.12.3 | - | -
Tryptophanase (L-tryptophan) irreversible | Water + L-tryptophan → Indole + Ammonium + Pyruvate | cytosol | - | - | -
anthranilate synthase 2 | chorismate + Ammonium → anthranilate + Water + proton + Pyruvate | cytosol | 4.1.3.27 | (ECNA114_RS21455 and ECNA114_RS21450) or (WP_000052198.1 or ECNA114_RS02885) | -
5-(2-Formylethyl)-4,6-dihydroxypicolinate: NADP+ Oxidoreductase | 5-(beta-Formylethyl)-4,6-dihydroxypicolinate + Water + Nicotinamide adenine dinucleotide phosphate ⇌ 5-(beta-Carboxyethyl)-4,6-dihydroxypicolinate + 2 proton + Nicotinamide adenine dinucleotide phosphate - reduced | cytosol | - | WP_000799949.1 or WP_001289165.1 or ECNA114_RS14750 | -
5-(2-Formylethyl)-4,6-dihydroxypicolinate: NAD+ Oxidoreductase | 5-(beta-Formylethyl)-4,6-dihydroxypicolinate + Water + Nicotinamide adenine dinucleotide ⇌ 5-(beta-Carboxyethyl)-4,6-dihydroxypicolinate + 2 proton + Nicotinamide adenine dinucleotide - reduced | cytosol | - | ECNA114_RS14750 or WP_001289165.1 or WP_000799949.1 | -
Catalase | 2 3-hydroxyanthranilate + 4 O2 → Cinnavalininate + 2 Hydrogen peroxide + 4 proton + 2 superoxide | cytosol | 1.11.1.6 | ECNA114_RS04705 or ECNA114_RS24040 | -
Picolinic Acid Decarboxylase | cis,cis-2-amino-3-(3-oxoprop-1-enyl)but-2-enedioate + proton → 2-aminomuconate 6-semialdehyde(1-) + Carbon dioxide | cytosol | 4.1.1.45 | WP_001265681.1 | -

Genes: ECNA114_RS23975, WP_001005578.1, ECNA114_RS14155, ECNA114_RS22525, ECNA114_RS13575, WP_000531977.1, WP_000438747.1, ECNA114_RS18620, WP_000786535.1, WP_000656017.1, 1033813.3.1458_2_5.peg, 1033813.3.1459_1.peg, ECNA114_RS21455, ECNA114_RS21450, WP_000052198.1, ECNA114_RS02885, WP_000799949.1, WP_001289165.1, ECNA114_RS14750, ECNA114_RS04705, ECNA114_RS24040, 1033813.3.1457_9_6.peg, WP_001265681.1, 1033813.3.1455_10.peg, 1033813.3.1456_11.peg, ECNA114_RS21440, ECNA114_RS21435, ECNA114_RS02745

Subsystem: Tryptophan metabolism